S51_minglc_871_04-11-2021 (andreas-wagner-uzh/community-assembly-2022): Primary bile acid biosynthesis
Organism: an organism or community that the file does not name
6 reactions.
The model file names no subsystems; reactions are grouped by the subsystem or pathway that their identifiers have in BiGG, VMH, KEGG or MetaCyc, so a group may be only a fragment of its pathway.

1. R08758
   5beta-Cholestane-3alpha,7alpha,26-triol => 2 H+ + 3alpha,7alpha-Dihydroxy-5beta-cholestan-26-al  (cytosol)

2. Choloyl-CoA:glycine N-choloyltransferase
   Glycine + Choloyl-CoA => CoA + Glycocholate  (cytosol)

3. 3alpha,7alpha-dihydroxy-5beta-cholanoyl-CoA:taurineN-choloyltransferase
   taur + Chenodeoxycholoyl-CoA => CoA + Taurochenodeoxycholate  (cytosol)

4. 3alpha,7alpha,12alpha-trihydroxy-5beta-cholestanoate,NADPH:oxygenoxidoreductase (26-hydroxylating)
   NADPH + O2 + H+ + 3alpha,7alpha,12alpha-Trihydroxy-5beta-cholestan-26-al => H2O + NADP + 3alpha,7alpha,12alpha-Trihydroxy-5beta-cholestanate  (cytosol)

5. 3alpha,7alpha-dihydroxy-5beta-cholanoyl-CoA:glycineN-choloyltransferase
   Glycine + Chenodeoxycholoyl-CoA => CoA + Chenodeoxyglycocholate  (cytosol)

6. Choloyl-CoA:glycine N-choloyltransferase
   taur + Choloyl-CoA => CoA + Taurocholate  (cytosol)